Pathway: Nucleotide metabolism - Serratia nevei
KEGG pathway snev01232
Organism: Serratia nevei (Prokaryotes > Bacteria > Enterobacteria > Serratia)
Genes are placed on KEGG's reference pathway by orthology. The organism may not use every step.
Class: Pathway map

## Deoxyribonucleotide biosynthesis, ADP/GDP/CDP/UDP => dATP/dGTP/dCTP/dUTP (module M00053, complete in this genome)
Step 1: ADP => dADP. dADP + Thioredoxin disulfide + H2O <=> Thioredoxin + ADP (R02017, EC 1.17.4.1). Catalysed by ribonucleoside-diphosphate reductase alpha chain: nrdE (OI978_12810), nrdA (OI978_15540); ribonucleoside-diphosphate reductase beta chain: nrdF (OI978_12805), nrdB (OI978_15535).
Step 2: dADP <=> dATP. ATP + dADP <=> ADP + dATP (R01137, EC 2.7.4.6). Catalysed by nucleoside-diphosphate kinase: ndk (OI978_13565).
Step 3: New starting compound: GDP => dGDP. dGDP + Thioredoxin disulfide + H2O <=> GDP + Thioredoxin (R02019, EC 1.17.4.1). Catalysed by ribonucleoside-diphosphate reductase alpha chain: nrdE, nrdA; ribonucleoside-diphosphate reductase beta chain: nrdF, nrdB.
Step 4: dGDP <=> dGTP. ATP + dGDP <=> ADP + dGTP (R01857, EC 2.7.4.6). Catalysed by nucleoside-diphosphate kinase: ndk.
Step 5: New starting compound: CDP => dCDP. dCDP + Thioredoxin disulfide + H2O <=> Thioredoxin + CDP (R02024, EC 1.17.4.1). Catalysed by ribonucleoside-diphosphate reductase alpha chain: nrdE, nrdA; ribonucleoside-diphosphate reductase beta chain: nrdF, nrdB.
Step 6: dCDP <=> dCTP. ATP + dCDP <=> ADP + dCTP (R02326, EC 2.7.4.6). Catalysed by nucleoside-diphosphate kinase: ndk.
Step 7: New starting compound: UDP <=> dUDP. dUDP + Thioredoxin disulfide + H2O <=> Thioredoxin + UDP (R02018, EC 1.17.4.1). Catalysed by ribonucleoside-diphosphate reductase alpha chain: nrdE, nrdA; ribonucleoside-diphosphate reductase beta chain: nrdF, nrdB.
Step 8: dUDP <=> dUTP. ATP + dUDP <=> ADP + dUTP (R02331, EC 2.7.4.6). Catalysed by nucleoside-diphosphate kinase: ndk.

## Pyrimidine deoxyribonucleotide biosynthesis, UDP => dTTP (module M00938, complete in this genome)
Step 1: UDP <=> dUDP. Reaction R02018 (nrdE, nrdA, nrdF, nrdB), as in step 7 of module M00053.
Step 2: dUDP <=> dUTP. Reaction R02331 (ndk), as in step 8 of module M00053.
Step 3: dUTP => dUMP. dUTP + H2O <=> dUMP + Diphosphate (R02100, EC 3.6.1.23). Catalysed by dUTP diphosphatase: dut (OI978_06860).
Step 4: dUMP => dTMP. dUMP + 5,10-Methylenetetrahydrofolate <=> Dihydrofolate + dTMP (R02101, EC 2.1.1.45). Catalysed by thymidylate synthase: thyA (OI978_12270).
Step 5: dTMP => dTDP. ATP + dTMP <=> ADP + dTDP (R02094, EC 2.7.4.9). Catalysed by dTMP kinase: tmk (OI978_23675).
Step 6: dTDP <=> dTTP. ATP + dTDP <=> ADP + dTTP (R02093, EC 2.7.4.6). Catalysed by nucleoside-diphosphate kinase: ndk.

## Guanine ribonucleotide biosynthesis, IMP => GDP,GTP (module M00050, complete in this genome)
Step 1: IMP => Xanthosine 5'-phosphate. IMP + NAD+ + H2O <=> Xanthosine 5'-phosphate + NADH + H+ (R01130, EC 1.1.1.205). Catalysed by IMP dehydrogenase: guaB (OI978_13900).
Step 2: Xanthosine 5'-phosphate => GMP. ATP + Xanthosine 5'-phosphate + Ammonia <=> AMP + Diphosphate + GMP (R01230, EC 6.3.5.2). Catalysed by GMP synthase (glutamine-hydrolysing): OI978_09465, guaA (OI978_13905), OI978_21090. Alternatively: ATP + Xanthosine 5'-phosphate + L-Glutamine + H2O <=> AMP + Diphosphate + GMP + L-Glutamate (R01231, EC 6.3.5.2). Catalysed by GMP synthase (glutamine-hydrolysing): OI978_09465, guaA, OI978_21090.
Step 3: GMP <=> GDP. ATP + GMP <=> ADP + GDP (R00332, EC 2.7.4.8). Catalysed by guanylate kinase: gmk (OI978_06815).
Step 4: GDP <=> GTP. ATP + GDP <=> ADP + GTP (R00330, EC 2.7.4.6). Catalysed by nucleoside-diphosphate kinase: ndk.

## Pyrimidine ribonucleotide biosynthesis, UMP => UDP/UTP,CDP/CTP (module M00052, complete in this genome)
Step 1: UMP <=> UDP. ATP + UMP <=> ADP + UDP (R00158, EC 2.7.4.22). Catalysed by uridylate kinase: pyrH (OI978_12460).
Step 2: UDP <=> UTP. ATP + UDP <=> ADP + UTP (R00156, EC 2.7.4.6). Catalysed by nucleoside-diphosphate kinase: ndk.
Step 3: UTP => CTP. ATP + UTP + Ammonia <=> ADP + Orthophosphate + CTP (R00571, EC 6.3.4.2). Catalysed by CTP synthase: pyrG (OI978_02745). Alternatively: ATP + UTP + L-Glutamine + H2O <=> ADP + Orthophosphate + CTP + L-Glutamate (R00573, EC 6.3.4.2). Catalysed by CTP synthase: pyrG.
Step 4: CTP <=> CDP. ATP + CDP <=> ADP + CTP (R00570, EC 2.7.4.6). Catalysed by nucleoside-diphosphate kinase: ndk.

## Adenine ribonucleotide biosynthesis, IMP => ADP,ATP (module M00049, complete in this genome)
Step 1: IMP => N6-(1,2-Dicarboxyethyl)-AMP. GTP + IMP + L-Aspartate <=> GDP + Orthophosphate + N6-(1,2-Dicarboxyethyl)-AMP (R01135, EC 6.3.4.4). Catalysed by adenylosuccinate synthase: OI978_04730.
Step 2: N6-(1,2-Dicarboxyethyl)-AMP => AMP. N6-(1,2-Dicarboxyethyl)-AMP <=> Fumarate + AMP (R01083, EC 4.3.2.2). Catalysed by adenylosuccinate lyase: purB (OI978_23000).
Step 3: AMP <=> ADP. ATP + AMP <=> 2 ADP (R00127, EC 2.7.4.3). Catalysed by adenylate kinase: adk (OI978_01220).
Step 4: ADP <=> ATP. ATP + NDP <=> ADP + Nucleoside triphosphate (R00331, EC 2.7.4.6). Catalysed by nucleoside-diphosphate kinase: ndk.

## Adenine ribonucleotide degradation, AMP => Urate (module M00958, partly present)
Step 1: AMP => IMP. Reaction R00181. No gene is listed for this step.
Step 2: IMP => Inosine. IMP + H2O <=> Inosine + Orthophosphate (R01126, EC 3.1.3.5, 3.1.3.-). Catalysed by 5'-nucleotidase: OI978_00530; 5'/3'-nucleotidase: surE (OI978_02605); 5'-nucleotidase / UDP-sugar diphosphatase: ushA (OI978_01180); GMP/IMP 5'-nucleotidase: yrfG (OI978_07970).
Step 3: From the substrate of step 1: AMP => Adenosine. AMP + H2O <=> Adenosine + Orthophosphate (R00183, EC 3.1.3.5). Catalysed by 5'-nucleotidase: OI978_00530; 5'/3'-nucleotidase: surE; 5'-nucleotidase / UDP-sugar diphosphatase: ushA.
Step 4: Adenosine => Inosine. Adenosine + H2O <=> Inosine + Ammonia (R01560, EC 3.5.4.4). Catalysed by adenosine deaminase: add (OI978_07555), add (OI978_19370); purine-nucleoside/S-methyl-5'-thioadenosine phosphorylase / adenosine deaminase: yfiH (OI978_02365).
Step 5: Inosine <=> Hypoxanthine. Inosine + Orthophosphate <=> Hypoxanthine + alpha-D-Ribose 1-phosphate (R01863, EC 2.4.2.1). Catalysed by purine-nucleoside phosphorylase: xapA (OI978_09940); purine-nucleoside phosphorylase: deoD (OI978_03430); purine-nucleoside/S-methyl-5'-thioadenosine phosphorylase / adenosine deaminase: yfiH; purine/pyrimidine-nucleoside phosphorylase: ppnP (OI978_01775).
Step 6: Hypoxanthine => Xanthine. Reaction R01768 or R01769. No gene is listed for this step.
Step 7: Xanthine => Urate. Reaction R02103 or R02107. No gene is listed for this step.

## Guanine ribonucleotide degradation, GMP => Urate (module M00959, partly present)
Step 1: GMP => Guanosine. GMP + H2O <=> Guanosine + Orthophosphate (R01227, EC 3.1.3.5, 3.1.3.-). Catalysed by 5'-nucleotidase: OI978_00530; 5'/3'-nucleotidase: surE; 5'-nucleotidase / UDP-sugar diphosphatase: ushA; GMP/IMP 5'-nucleotidase: yrfG.
Step 2: Guanosine <=> Guanine. Guanosine + Orthophosphate <=> Guanine + alpha-D-Ribose 1-phosphate (R02147, EC 2.4.2.1). Catalysed by purine-nucleoside phosphorylase: xapA; purine-nucleoside phosphorylase: deoD; purine-nucleoside/S-methyl-5'-thioadenosine phosphorylase / adenosine deaminase: yfiH; purine/pyrimidine-nucleoside phosphorylase: ppnP.
Step 3: Guanine => Xanthine. Reaction R01676. No gene is listed for this step.
Step 4: Xanthine => Urate. Reaction R02103 or R02107. No gene is listed for this step.

## Further reactions
* AMP => Adenine. AMP + H2O <=> Adenine + D-Ribose 5-phosphate (R00182, EC 3.2.2.4). Catalysed by AMP nucleosidase: OI978_16545; pyrimidine/purine-5'-nucleotide nucleosidase: ppnN (OI978_12385).
* Adenine <=> AMP. AMP + Diphosphate <=> Adenine + 5-Phospho-alpha-D-ribose 1-diphosphate (R00190, EC 2.4.2.7). Catalysed by adenine phosphoribosyltransferase: apt (OI978_01245).
* Hypoxanthine => IMP. IMP + Diphosphate <=> Hypoxanthine + 5-Phospho-alpha-D-ribose 1-diphosphate (R01132, EC 2.4.2.8). Catalysed by hypoxanthine phosphoribosyltransferase: hpt (OI978_10845).
* GMP => IMP. IMP + Ammonia + NADP+ <=> GMP + NADPH + H+ (R01134, EC 1.7.1.7). Catalysed by GMP reductase: OI978_02875.
* dGTP => Deoxyguanosine. dGTP + H2O <=> Deoxyguanosine + Triphosphate (R01856, EC 3.1.5.1). Catalysed by dGTPase: dgt (OI978_02805).
* dGMP => Deoxyguanosine. dGMP + H2O <=> Deoxyguanosine + Orthophosphate (R01968, EC 3.1.3.5, 3.1.3.89). Catalysed by 5'-nucleotidase: OI978_00530; 5'/3'-nucleotidase: surE; 5'-deoxynucleotidase: yfbR (OI978_15355); 5'-nucleotidase / UDP-sugar diphosphatase: ushA.
* Deoxyguanosine <=> Guanine. Deoxyguanosine + Orthophosphate <=> Guanine + 2-Deoxy-D-ribose 1-phosphate (R01969, EC 2.4.2.1). Catalysed by purine-nucleoside phosphorylase: xapA; purine-nucleoside phosphorylase: deoD.
* Guanine => GMP. GMP + Diphosphate <=> Guanine + 5-Phospho-alpha-D-ribose 1-diphosphate (R01229, EC 2.4.2.22, 2.4.2.8). Catalysed by hypoxanthine phosphoribosyltransferase: hpt; xanthine phosphoribosyltransferase: gpt (OI978_02140).
* dGMP <=> dGDP. ATP + dGMP <=> ADP + dGDP (R02090, EC 2.7.4.8). Catalysed by guanylate kinase: gmk.
* CMP => Cytosine. CMP + H2O <=> Cytosine + D-Ribose 5-phosphate (R00510, EC 3.2.2.10). Catalysed by pyrimidine/purine-5'-nucleotide nucleosidase: ppnN.
* Cytosine => Uracil. Cytosine + H2O <=> Uracil + Ammonia (R00974, EC 3.5.4.1). Catalysed by cytosine/creatinine deaminase: OI978_08065.
* Uracil => UMP. UMP + Diphosphate <=> Uracil + 5-Phospho-alpha-D-ribose 1-diphosphate (R00966, EC 2.4.2.9). Catalysed by uracil phosphoribosyltransferase: upp (OI978_14205).
* UMP => Uridine. UMP + H2O <=> Uridine + Orthophosphate (R00963, EC 3.1.3.5). Catalysed by 5'-nucleotidase: OI978_00530; 5'/3'-nucleotidase: surE; 5'-nucleotidase / UDP-sugar diphosphatase: ushA.
* Uridine => UMP. ATP + Uridine <=> ADP + UMP (R00964, EC 2.7.1.48). Catalysed by uridine kinase: udk (OI978_25950).
* UMP => Uracil. UMP + H2O <=> Uracil + D-Ribose 5-phosphate (R12955, EC 3.2.2.10). Catalysed by pyrimidine/purine-5'-nucleotide nucleosidase: ppnN.
* Uridine => UMP. GTP + Uridine <=> GDP + UMP (R00968, EC 2.7.1.48). Catalysed by uridine kinase: udk.
* Uridine => Uracil. Uridine + H2O <=> Uracil + D-Ribose (R01080, EC 3.2.2.3). Catalysed by pyrimidine-specific ribonucleoside hydrolase: rihA (OI978_00635); inosine/uridine nucleosidase: OI978_09030.
* Uridine <=> Uracil. Uridine + Orthophosphate <=> Uracil + alpha-D-Ribose 1-phosphate (R01876, EC 2.4.2.2, 2.4.2.3). Catalysed by uridine phosphorylase: udp (OI978_05380); purine/pyrimidine-nucleoside phosphorylase: ppnP.
* CMP => Cytidine. CMP + H2O <=> Cytidine + Orthophosphate (R00511, EC 3.1.3.5). Catalysed by 5'-nucleotidase: OI978_00530; 5'/3'-nucleotidase: surE; 5'-nucleotidase / UDP-sugar diphosphatase: ushA.
* Cytidine => CMP. ATP + Cytidine <=> ADP + CMP (R00513, EC 2.7.1.48). Catalysed by uridine kinase: udk.
* CMP <=> CDP. ATP + CMP <=> ADP + CDP (R00512, EC 2.7.4.25). Catalysed by CMP/dCMP kinase: cmk (OI978_24955).
* Cytidine => CMP. GTP + Cytidine <=> GDP + CMP (R00517, EC 2.7.1.48). Catalysed by uridine kinase: udk.
* Cytidine => Uridine. Cytidine + H2O <=> Uridine + Ammonia (R01878, EC 3.5.4.5). Catalysed by cytidine deaminase: cdd (OI978_25995).
* Cytidine => Cytosine. Cytidine + H2O <=> Cytosine + D-Ribose (R02137, EC 3.2.2.8). Catalysed by pyrimidine-specific ribonucleoside hydrolase: rihA.
* Cytidine <=> Cytosine. Cytidine + Orthophosphate <=> Cytosine + alpha-D-Ribose 1-phosphate (R02296, EC 2.4.2.2). Catalysed by purine/pyrimidine-nucleoside phosphorylase: ppnP.
* dCTP => dCMP. dCTP + H2O <=> dCMP + Diphosphate (R01668, EC 3.6.1.65). Catalysed by (d)CTP diphosphatase: OI978_18895.
* dUMP => dUDP. ATP + dUMP <=> ADP + dUDP (R02098, EC 2.7.4.9). Catalysed by dTMP kinase: tmk.
* dUMP => Deoxyuridine. dUMP + H2O <=> Deoxyuridine + Orthophosphate (R02102, EC 3.1.3.5, 3.1.3.89). Catalysed by 5'-nucleotidase: OI978_00530; 5'/3'-nucleotidase: surE; 5'-deoxynucleotidase: yfbR; 5'-nucleotidase / UDP-sugar diphosphatase: ushA.
* Deoxyuridine => dUMP. ATP + Deoxyuridine <=> ADP + dUMP (R02099, EC 2.7.1.21). Catalysed by thymidine kinase: OI978_18975.
* dCMP => Deoxycytidine. dCMP + H2O <=> Deoxycytidine + Orthophosphate (R01664, EC 3.1.3.5, 3.1.3.89). Catalysed by 5'-nucleotidase: OI978_00530; 5'/3'-nucleotidase: surE; 5'-deoxynucleotidase: yfbR; 5'-nucleotidase / UDP-sugar diphosphatase: ushA.
* dCMP <=> dCDP. ATP + dCMP <=> ADP + dCDP (R01665, EC 2.7.4.25). Catalysed by CMP/dCMP kinase: cmk.
* Deoxycytidine => Deoxyuridine. Deoxycytidine + H2O <=> Deoxyuridine + Ammonia (R02485, EC 3.5.4.5). Catalysed by cytidine deaminase: cdd.
* dCTP => dUTP. dCTP + H2O <=> dUTP + Ammonia (R02325, EC 3.5.4.13). Catalysed by dCTP deaminase: dcd (OI978_25945).
* dTMP => Thymidine. dTMP + H2O <=> Thymidine + Orthophosphate (R01569, EC 3.1.3.5, 3.1.3.89). Catalysed by 5'-nucleotidase: OI978_00530; 5'/3'-nucleotidase: surE; 5'-deoxynucleotidase: yfbR; 5'-nucleotidase / UDP-sugar diphosphatase: ushA.
* Thymidine => dTMP. ATP + Thymidine <=> ADP + dTMP (R01567, EC 2.7.1.21). Catalysed by thymidine kinase: OI978_18975.
* dTMP => Thymine. dTMP + H2O <=> Thymine + 2-Deoxy-D-ribose 1-phosphate (R12956, EC 3.2.2.10). Catalysed by pyrimidine/purine-5'-nucleotide nucleosidase: ppnN.
* Thymidine <=> Thymine. Thymidine + Orthophosphate <=> Thymine + 2-Deoxy-D-ribose 1-phosphate (R01570, EC 2.4.2.2, 2.4.2.4). Catalysed by thymidine phosphorylase: deoA (OI978_03440); purine/pyrimidine-nucleoside phosphorylase: ppnP.
* dTTP => dTMP. dTTP + H2O <=> dTMP + Diphosphate (R11323, EC 3.6.1.9, 3.6.1.-). Catalysed by nucleoside triphosphate diphosphatase: mazG (OI978_02780); nucleoside triphosphate pyrophosphatase: OI978_08990.
* Inosine <=> IMP. ATP + Inosine <=> ADP + IMP (R01131, EC 2.7.1.73). Catalysed by inosine kinase: OI978_01195.
* Inosine => Hypoxanthine. Inosine + H2O <=> Hypoxanthine + D-Ribose (R01770, EC 3.2.2.2). Catalysed by inosine/uridine nucleosidase: OI978_09030.
* Adenosine <=> Adenine. Adenosine + Orthophosphate <=> Adenine + alpha-D-Ribose 1-phosphate (R01561, EC 2.4.2.1). Catalysed by purine-nucleoside phosphorylase: xapA; purine-nucleoside phosphorylase: deoD; purine-nucleoside/S-methyl-5'-thioadenosine phosphorylase / adenosine deaminase: yfiH; purine/pyrimidine-nucleoside phosphorylase: ppnP.
* Xanthine => Xanthosine 5'-phosphate. Xanthosine 5'-phosphate + Diphosphate <=> Xanthine + 5-Phospho-alpha-D-ribose 1-diphosphate (R02142, EC 2.4.2.22, 2.4.2.8). Catalysed by hypoxanthine phosphoribosyltransferase: hpt; xanthine phosphoribosyltransferase: gpt.
* Xanthosine 5'-phosphate => Xanthosine. Xanthosine 5'-phosphate + H2O <=> Xanthosine + Orthophosphate (R02719, EC 3.1.3.5). Catalysed by 5'-nucleotidase: OI978_00530; 5'/3'-nucleotidase: surE; 5'-nucleotidase / UDP-sugar diphosphatase: ushA.
* Xanthosine <=> Xanthine. Xanthosine + Orthophosphate <=> Xanthine + alpha-D-Ribose 1-phosphate (R02297, EC 2.4.2.1). Catalysed by purine-nucleoside phosphorylase: xapA; purine-nucleoside phosphorylase: deoD; purine/pyrimidine-nucleoside phosphorylase: ppnP.
* ATP => AMP. ATP + H2O <=> AMP + Diphosphate (R00087, EC 3.6.1.9). Catalysed by nucleoside triphosphate diphosphatase: mazG.
* ATP => dATP. ATP + Formate <=> dATP + CO2 + H2O (R11634, EC 1.1.98.6). Catalysed by ribonucleoside-triphosphate reductase (formate): nrdD (OI978_04235).
* GTP => GMP. GTP + H2O <=> GMP + Diphosphate (R00426, EC 3.6.1.9). Catalysed by nucleoside triphosphate diphosphatase: mazG.
* GTP => dGTP. GTP + Formate <=> dGTP + CO2 + H2O (R11633, EC 1.1.98.6). Catalysed by ribonucleoside-triphosphate reductase (formate): nrdD.
* UTP => UMP. UTP + H2O <=> UMP + Diphosphate (R00662, EC 3.6.1.9, 3.6.1.-). Catalysed by nucleoside triphosphate diphosphatase: mazG; nucleoside triphosphate pyrophosphatase: OI978_08990; UTP pyrophosphatase: OI978_09475.
* UTP => dUTP. UTP + Formate <=> dUTP + CO2 + H2O (R11635, EC 1.1.98.6). Catalysed by ribonucleoside-triphosphate reductase (formate): nrdD.
* CTP => CMP. CTP + H2O <=> CMP + Diphosphate (R00515, EC 3.6.1.65, 3.6.1.9, 3.6.1.-). Catalysed by nucleoside triphosphate diphosphatase: mazG; nucleoside triphosphate pyrophosphatase: OI978_08990; (d)CTP diphosphatase: OI978_18895.
* CTP => dCTP. CTP + Formate <=> dCTP + CO2 + H2O (R11636, EC 1.1.98.6). Catalysed by ribonucleoside-triphosphate reductase (formate): nrdD.
* Guanosine <=> GMP. ATP + Guanosine <=> ADP + GMP (R01228, EC 2.7.1.73). Catalysed by inosine kinase: OI978_01195.
* XTP => Xanthosine 5'-phosphate. XTP + H2O <=> Xanthosine 5'-phosphate + Diphosphate (R02720, EC 3.6.1.66). Catalysed by XTP/dITP diphosphohydrolase: OI978_10680.
* dIDP <=> dITP. ATP + dIDP <=> ADP + dITP (R03530, EC 2.7.4.6). Catalysed by nucleoside-diphosphate kinase: ndk.
* dITP => 2'-Deoxyinosine 5'-phosphate. dITP + H2O <=> 2'-Deoxyinosine 5'-phosphate + Diphosphate (R03531, EC 3.6.1.66). Catalysed by XTP/dITP diphosphohydrolase: OI978_10680.
* 2'-Deoxyinosine 5'-phosphate => Deoxyinosine. 2'-Deoxyinosine 5'-phosphate + H2O <=> Deoxyinosine + Orthophosphate (R12958, EC 3.1.3.5, 3.1.3.89). Catalysed by 5'-nucleotidase: OI978_00530; 5'/3'-nucleotidase: surE; 5'-deoxynucleotidase: yfbR; 5'-nucleotidase / UDP-sugar diphosphatase: ushA.
* Deoxyinosine <=> Hypoxanthine. Deoxyinosine + Orthophosphate <=> Hypoxanthine + 2-Deoxy-D-ribose 1-phosphate (R02748, EC 2.4.2.1). Catalysed by purine-nucleoside phosphorylase: xapA; purine-nucleoside phosphorylase: deoD.
* XTP => XDP. XTP + H2O <=> XDP + Orthophosphate (R12589, EC 3.6.1.73). Catalysed by inosine/xanthosine triphosphatase: yjjX (OI978_03355).
* ITP => IDP. ITP + H2O <=> IDP + Orthophosphate (R00719, EC 3.6.1.73). Catalysed by inosine/xanthosine triphosphatase: yjjX.
* IDP <=> ITP. ATP + IDP <=> ADP + ITP (R00722, EC 2.7.4.6). Catalysed by nucleoside-diphosphate kinase: ndk.
* dAMP <=> dADP. ATP + dAMP <=> ADP + dADP (R01547, EC 2.7.4.3). Catalysed by adenylate kinase: adk.
* dAMP => Deoxyadenosine. dAMP + H2O <=> Deoxyadenosine + Orthophosphate (R02088, EC 3.1.3.5, 3.1.3.89). Catalysed by 5'-nucleotidase: OI978_00530; 5'/3'-nucleotidase: surE; 5'-deoxynucleotidase: yfbR; 5'-nucleotidase / UDP-sugar diphosphatase: ushA.
* Deoxyadenosine => Deoxyinosine. Deoxyadenosine + H2O <=> Deoxyinosine + Ammonia (R02556, EC 3.5.4.4). Catalysed by adenosine deaminase: add.
* Deoxyadenosine <=> Adenine. Deoxyadenosine + Orthophosphate <=> Adenine + 2-Deoxy-D-ribose 1-phosphate (R02557, EC 2.4.2.1). Catalysed by purine-nucleoside phosphorylase: xapA; purine-nucleoside phosphorylase: deoD.

## Modules complete in this genome
* Adenine ribonucleotide biosynthesis, IMP => ADP,ATP (M00049)
* Guanine ribonucleotide biosynthesis, IMP => GDP,GTP (M00050)
* Pyrimidine ribonucleotide biosynthesis, UMP => UDP/UTP,CDP/CTP (M00052)
* Deoxyribonucleotide biosynthesis, ADP/GDP/CDP/UDP => dATP/dGTP/dCTP/dUTP (M00053)
* Pyrimidine deoxyribonucleotide biosynthesis, UDP => dTTP (M00938)
